# De Novo Triacylglycerol Biosynthesis TG(24:0/18:2(9Z,12Z)/20:2(11Z,14Z)) (SMP0145573)

Organism: Mus musculus
Category: Metabolite Pathway / Metabolic

## Description
A triglyceride (TG, triacylglycerol, TAG, or triacylglyceride) is an ester derived from glycerol and three fatty acids. Triglycerides are the main constituents of body fat in humans and other animals, as well as vegetable fat. They are also present in the blood to enable the bidirectional transference of adipose fat and blood glucose from the liver, and are a major component of human skin oils. (Wikipedia) De novo biosynthesis of triglycerides is also known as the phosphatidic acid pathway, and it is mainly associated with the liver and adipose tissue. All membrane-localized enzymes are coloured dark green in the image. First, dihydroxyacetone phosphate (or glycerone phosphate) from glycolysis is used by the cytosolic enzyme glycerol-3-phosphate dehydrogenase [NAD(+)] to synthesize sn-glycerol 3-phosphate. Second, the mitochondrial outer membrane enzyme glycerol-3-phosphate acyltransferase esterifies an acyl-group to the sn-1 position of sn-glycerol 3-phosphate to form 1-acyl-sn-glycerol 3-phosphate (lysophosphatidic acid or LPA). The next three steps are localized to the endoplasmic reticulum membrane. The enzyme 1-acyl-sn-glycerol-3-phosphate acyltransferase converts LPA into phosphatidic acid (1,2-diacyl-sn-glycerol 3-phosphate) by esterifying an acyl-group to the sn-2 position of the glycerol backbone. Next, magnesium-dependent phosphatidate phosphatase catalyzes the conversion of phosphatidic acid into diacylglycerol. Last, the enzyme diacylglycerol O-acyltransferase synthesizes triacylglycerol from diacylglycerol and a fatty acyl-CoA.

## Reactions among these elements
1. Dihydroxyacetone phosphate + NADH => Glycerol 3-phosphate + NAD; catalyst: Glycerol-3-phosphate dehydrogenase [NAD(+)], cytoplasmic (Gpd1)
2. Tetracosanoyl-CoA   + Glycerol 3-phosphate => Coenzyme A + LysoPA(24:0/0:0); catalyst: Glycerol-3-phosphate acyltransferase (Gpam)
3. LysoPA(24:0/0:0) + Linoleoyl-CoA => Coenzyme A + PA(24:0/18:2(9Z,12Z)); catalyst: 1-Acyl-sn-glycerol-3-phosphate acyltransferase
4. PA(24:0/18:2(9Z,12Z)) + Water => DG(24:0/18:2(9Z,12Z)/0:0) + Phosphate; catalyst: Phosphatidate phosphatase
5. DG(24:0/18:2(9Z,12Z)/0:0) + Eicosadienoyl-CoA => TG(24:0/18:2(9Z,12Z)/20:2(11Z,14Z)) + Coenzyme A; catalyst: Diacylglycerol O-acyltransferase

## Proteins
Glycerol-3-phosphate dehydrogenase [NAD(+)], cytoplasmic (Gpd1, P13707)

## Metabolites
Coenzyme A; DG(24:0/18:2(9Z,12Z)/0:0); Dihydroxyacetone phosphate; Eicosadienoyl-CoA; Glycerol 3-phosphate; Hydrogen Ion; Linoleoyl-CoA; LysoPA(24:0/0:0); NAD; NADH; PA(24:0/18:2(9Z,12Z)); Phosphate; Tetracosanoyl-CoA  ; TG(24:0/18:2(9Z,12Z)/20:2(11Z,14Z)); Water

## References
PMID 3027100, PMID 3755721, PMID 3015943, PMID 1721057, PMID 16682971, PMID 16141072, PMID 9299423, PMID 14656967, PMID 15367102, PMID 11792863, PMID 11138012, PMID 9789033